Core_model_1_0_0_alpha (Subasree514/Flux_Simulations): Phosphatidylglycerolbiosynthesis
Organism: an organism or community that the file does not name
6 reactions.

reaction | equation | compartment | EC | gene rule | PMID
CDPDIGLYSYN-RXN:phosphatidate cytidylyltransferase | H+ + CTP + L-PHOSPHATIDATE => PPi + CDPDIACYLGLYCEROL | mitochondrion | 2.7.7.41 | - | -
PHOSPHAGLYPSYN-RXN:Phosphatidylglycerol phosphate synthase | CDPDIACYLGLYCEROL + GLYCEROL-3P => H+ + CMP + L-1-PHOSPHATIDYL-GLYCEROL-P | mitochondrion | 2.7.8.5 | - | -
PGPPHOSPHA-RXN:Phosphatidylglycerophosphate phosphatase | L-1-PHOSPHATIDYL-GLYCEROL-P + H2O => L-1-PHOSPHATIDYL-GLYCEROL + Pi | mitochondrion | 3.1.3.27 | - | -
CDPDIGLYSYN-RXN:phosphatidate cytidylyltransferase | H+ + L-PHOSPHATIDATE + CTP => PPi + CDPDIACYLGLYCEROL | plastid | 2.7.7.41 | - | -
PHOSPHAGLYPSYN-RXN:Phosphatidylglycerol phosphate synthase | GLYCEROL-3P + CDPDIACYLGLYCEROL => CMP + H+ + L-1-PHOSPHATIDYL-GLYCEROL-P | plastid | 2.7.8.5 | - | -
PGPPHOSPHA-RXN:Phosphatidylglycerophosphate phosphatase | H2O + L-1-PHOSPHATIDYL-GLYCEROL-P + H+ => L-1-PHOSPHATIDYL-GLYCEROL + Pi | plastid | 3.1.3.27 | - | -